The Consensus Genome-Scale Metabolic Model of Yeast (hongzhonglu/digital_cell_course): Sulfur metabolism
Organism: Saccharomyces cerevisiae S288C
12 reactions and 11 genes.

1. thiosulfate:cyanide sulfurtranserase, EC 2.8.1.1, 2.8.1.-
   hydrogen cyanide + thiosulfate ⇌ 2 H+ + sulphite + thiocyanate  (mitochondrion)
   Genes: TUM1 [YOR251C] or RDL1 [YOR285W] or RDL2 [YOR286W]
   Note: added after new annotation (PR #142) | MetaNetX ID curated (PR #220) | model.S(606,3687) curated (PR #222)

2. hypotaurine:NAD+ oxidoreductase, EC 1.8.1.3
   H2O + NAD + hypotaurine → H+ + NADH + taurine  (cytoplasm)
   Note: added after the Biolog update (PR #149); rhea:17385;cysteamine S-phosphate_P Source

3. FMNH2-dependent alkanesulfonate monooxygenase, EC 1.14.14.5
   FMNH2 + oxygen + 2-hydroxyethane-1-sulfonate → FMN + glycolaldehyde + 2 H+ + H2O + sulphite  (cytoplasm)
   Note: added after the Biolog update (PR #149); rhea:29715;2-hydroxyethane-1-sulfonate_S Source | model.S(601,3793) curated (PR #222)

4. sulfite reductase (NADPH2), EC 1.8.1.2
   4 H+ + 3 NADPH + sulphite → 3 H2O + hydrogen sulfide + 3 NADP(+)  (cytoplasm)
   Genes: MET10 [YFR030W] and MET5 [YJR137C]
   Note: model.S(601,786) curated (PR #222)

5. Hydrogen sulfide oxidation
   hydrogen sulfide + 2 oxygen → H+ + sulphate  (cytoplasm)
   Note: added after the Biolog update (PR #149); general sulfur metabolism_S Source

6. sulfate adenylyltransferase (ADP), EC 2.7.7.5, 2.7.7.53
   ADP + H+ + sulphate → 5'-adenylyl sulfate + phosphate  (cytoplasm)
   Genes: APA1 [YCL050C]
   Evidence: PMID 2556364

7. adenylyl-sulfate kinase, EC 2.7.1.25
   5'-adenylyl sulfate + ATP → 3'-phospho-5'-adenylyl sulfate + ADP + H+  (cytoplasm)
   Genes: MET14 [YKL001C]
   Evidence: PMID 1654509

8. phosphoadenylyl-sulfate reductase (thioredoxin), EC 1.8.4.8
   3'-phospho-5'-adenylyl sulfate + TRX1 → adenosine 3',5'-bismonophosphate + H+ + sulphite + TRX1 disulphide  (cytoplasm)
   Genes: (TRX2 [YGR209C] and MET16 [YPR167C]) or (TRX1 [YLR043C] and MET16 [YPR167C])
   Evidence: PMID 2203779
   Note: model.S(601,680) curated (PR #222)

9. 3',5'-bisphosphate nucleotidase, EC 3.1.3.7
   adenosine 3',5'-bismonophosphate + H2O → AMP + phosphate  (cytoplasm)
   Genes: MET22 [YOL064C]
   Evidence: PMID 7809627

10. 3-mercaptopyruvate sulfurtransferase, EC 2.8.1.2
   TRX1 + 3-mercaptopyruvate ⇌ hydrogen sulfide + pyruvate + TRX1 disulphide  (cytoplasm)
   Genes: TUM1 [YOR251C]
   Note: Sulfur volatiles curation (PR #296)

11. trithionate thiosulfohydrolase, EC 3.12.1.1
   H2O + trithionate ⇌ sulphate + thiosulfate  (cytoplasm)
   Note: Sulfur volatiles curation (PR #296)

12. L-cysteine:2-oxoglutarate aminotransferase, EC 2.6.1.1
   2-oxoglutarate + L-cysteine ⇌ L-glutamate + 3-mercaptopyruvate  (cytoplasm)
   Note: Sulfur volatiles curation (PR #296)